Fluorobenzoate degradation in Echinicola vietnamensis (strain DSM 17526 / LMG 23754 / KMM 6221)
Subsystem of Path2Models BMID000000142175, a genome-scale metabolic model of Echinicola vietnamensis (strain DSM 17526 / LMG 23754 / KMM 6221). It holds 2 reactions and 1 gene.
The model assigns no subsystems; reactions are grouped by the KEGG pathway of their KEGG reaction, so a group may be only a fragment of its pathway. Arrows are two-way because the pipeline did not curate directions.

- H2O + 4-Fluoromuconolactone <-> 2 H(+) + maleylacetate + fluoride in the intracellular. 4-fluoromuconolactone lactonohydrolase (EC 3.1.1.45), encoded by Echvi_1640. KEGG R08121.
- H2O + 5-Fluoromuconolactone <-> 2 H(+) + maleylacetate + fluoride in the intracellular. 5-fluoromuconolactone lactonohydrolase (EC 3.1.1.45), encoded by Echvi_1640. KEGG R08120.